AGORA2 Bacillus cereus R309803: Starch and sucrose metabolism
Organism: Bacillus cereus R309803
23 reactions and 24 genes.

1. Alpha-Amylase, Extracellular (Strch1 -> Strch2) (AMY1e)
   8 Water + starch, structure 1 (1,6-{7[1,4-Glc], 4[1,4-Glc]}) -> 8 D-glucose + starch, structure 2 (1,6-{2[1,4-Glc], [1,4-Glc]})  (extracellular space)

2. Oligo-1, 6-Glucosidase (Strch2 ->Strch3), Extracellular (O16G2e)
   Water + starch, structure 2 (1,6-{2[1,4-Glc], [1,4-Glc]}) -> D-glucose + Maltose  (extracellular space)

3. Alpha-Amylase, Extracellular (Glygn2 -> Glygn4) (AMY2e)
   glycogen, structure 2 (glycogenin-1,6-{7[1,4-Glc], 4[1,4-Glc]}) + 8 Water -> 8 D-glucose + glycogen, structure 4 (glycogenin-1,6-{2[1,4-Glc], [1,4-Glc]})  (extracellular space)

4. Oligo-1, 6-Glucosidase (Glygn4 -> Glygn5), Extracellular (O16G1e)
   glycogen, structure 4 (glycogenin-1,6-{2[1,4-Glc], [1,4-Glc]}) + Water -> D-glucose + glycogen, structure 5 (glycogenin-2[1,4-Glc])  (extracellular space)

5. Glucoamylase, Extracellular (Glygn5 -> Malt) (GAMYe)
   glycogen, structure 5 (glycogenin-2[1,4-Glc]) + Water -> Tyr-194 of apo-glycogenin protein (primer for glycogen synthesis) + Maltose  (extracellular space)

6. 1,4-beta-D-Glucan glucohydrolase (BGLA), EC 3.2.1.21
   cellobiose + Water -> 2 D-glucose  (cytosol)
   Genes: BCERE0009_RS04450 or WP_002020020.1 or BCERE0009_RS13710 or BCERE0009_RS27745

7. beta-glucosidase (methyl-alpha-D-glucoside) (MADGBG), EC 3.2.1.21
   Water + alpha-Methyl-D-glucoside <-> D-glucose + methanol  (cytosol)
   Genes: BCERE0009_RS27745 or BCERE0009_RS13710 or WP_002020020.1 or BCERE0009_RS04450

8. beta-glucosidase (MBDGBG), EC 3.2.1.21
   Water + beta-Methylglucoside <-> D-glucose + methanol  (cytosol)
   Genes: BCERE0009_RS27745 or BCERE0009_RS13710 or WP_002020020.1 or BCERE0009_RS04450

9. Sucrose:sucrose 1F-beta-D-fructosyltransferase (S1FBFRCTSLT)
   2 Sucrose <-> 1F-beta-D-Fructosylsucrose + D-glucose  (cytosol)
   Genes: BCERE0009_RS02600 or WP_000222883.1 or BCERE0009_RS22030 or WP_000658365.1

10. Maltodextrin glucosidase (dextrin) (DEXTRINASE), EC 3.2.1.20
   Dextrin + 5 Water -> 6 D-glucose  (cytosol)
   Genes: WP_000415209.1 or WP_001044724.1 or BCERE0009_RS19380

11. glycogen synthase (ADPGlc) (GLCS1), EC 2.4.1.21
   ADP alpha-D-glucoside(2-) -> ADP + Glycogen + proton  (cytosol)
   Genes: BCERE0009_RS23145

12. glycogen phosphorylase (GLCP)
   Glycogen + hydrogenphosphate -> D-Glucose 1-phosphate  (cytosol)
   Genes: BCERE0009_RS23140 or WP_000494113.1

13. 3 phospho D glyceroyl phosphate alpha D glucose 1 phosphate 6 phosphotransferase (G16BPSi)
   3-Phospho-D-glyceroyl phosphate + D-Glucose 1-phosphate -> 3-Phospho-D-glycerate + Alpha-D-Glucose 1,6-bisphosphate  (cytosol)
   Genes: BCERE0009_RS21745

14. D Glucose 1 phosphate D glucose 1 phosphate 6 phosphotransferase irreversible (G1PPTi)
   2 D-Glucose 1-phosphate + proton -> Alpha-D-Glucose 1,6-bisphosphate + D-glucose  (cytosol)
   Genes: WP_001227471.1

15. Isomaltose 6-alpha-D-glucanohydrolase (ISOMALT), EC 3.2.1.10
   Water + Isomaltose, Brachiose -> 2 D-glucose  (cytosol)
   Genes: WP_001044724.1 or BCERE0009_RS19380 or WP_000415209.1

16. Maltodextrin glucosidase (maltoheptaose) (MLTG5), EC 3.2.1.1
   Water + maltoheptaose -> D-glucose + Maltohexaose  (cytosol)
   Genes: BCERE0009_RS19380 or WP_001044724.1 or WP_000415209.1

17. Maltodextrin glucosidase (maltohexaose) (MLTG4), EC 3.2.1.1
   Water + Maltohexaose -> D-glucose + maltopentaose  (cytosol)
   Genes: WP_000415209.1 or WP_001044724.1 or BCERE0009_RS19380

18. Maltodextrin glucosidase (maltopentaose) (MLTG3), EC 3.2.1.1
   Water + maltopentaose -> D-glucose + Maltotetraose  (cytosol)
   Genes: WP_000415209.1 or WP_001044724.1 or BCERE0009_RS19380

19. Maltodextrin glucosidase (maltotetraose) (MLTG2), EC 3.2.1.1
   Water + Maltotetraose -> D-glucose + maltotriose  (cytosol)
   Genes: WP_000415209.1 or BCERE0009_RS19380 or WP_001044724.1

20. Maltodextrin Glucosidase (Maltotriose) (MLTG1), EC 3.2.1.20
   Water + maltotriose -> D-glucose + Maltose  (cytosol)
   Genes: WP_001044724.1 or BCERE0009_RS19380 or WP_000415209.1

21. Alpha-Glucosidase (MALT), EC 3.2.1.20
   Water + Maltose -> 2 D-glucose  (cytosol)
   Genes: (BCERE0009_RS19380 or WP_001044724.1 or WP_000415209.1) or BCERE0009_RS01655

22. maltose O-acetyltransferase (MALTATr), EC 2.3.1.79
   Acetyl-CoA + Maltose <-> Acetyl-maltose + Coenzyme A  (cytosol)
   Genes: (BCERE0009_RS16705 or WP_002019493.1 or WP_000845635.1 or BCERE0009_RS22150 or BCERE0009_RS15105) or BCERE0009_RS11320

23. trehalose-6-phosphate hydrolase (TRE6PH), EC 3.2.1.93
   Water + alpha,alpha-Trehalose 6-phosphate -> D-Glucose 6-phosphate + D-glucose  (cytosol)
   Genes: BCERE0009_RS02855